Bacterial secretion system - Thermotoga sp. 2812B
KEGG pathway thq03070
Organism: Thermotoga sp. 2812B (Prokaryotes > Bacteria > Thermotogota > Thermotoga)
The steps and any description are KEGG's general ones. This genome's genes are matched to them by orthology.
Class: Environmental Information Processing > Membrane transport

Gram-negative bacteria secrete a wide range of proteins whose functions include biogenesis of organelles, such as pilli and flagella, nutrient acquisition, virulence, and efflux of drugs and other toxins. Six distinct secretion systems have been shown to mediate protein export through the inner and outer membranes of Gram-negative bacteria. These pathways are highly conserved throughout the Gram-negative bacterial species. In Gram-positive bacteria, secreted proteins are commonly translocated across the single membrane by the Sec pathway or the two-arginine (Tat) pathway.

Genes:
  T2812B_00340: protein-export membrane protein SecD [K03072]
  T2812B_00335: protein-export membrane protein SecF [K03074]
  T2812B_02425: preprotein translocase, SecE subunit [K03073]
  T2812B_02290: preprotein translocase, SecG subunit [K03075]
  secY (T2812B_06780): preprotein translocase subunit SecY [K03076]
  T2812B_00345: preprotein translocase, YajC subunit [K03210]
  T2812B_06885: 60 kDa inner membrane insertion protein [K03217]
  T2812B_06225: preprotein translocase subunit SecA [K03070; EC 7.4.2.8]
  T2812B_01820: signal recognition particle-docking protein FtsY [K03110]
  T2812B_06160: signal recognition particle protein Srp54 [K03106; EC 3.6.5.4]
